# Alzheimer disease - Canis lupus dingo (dingo) (part 1 of 2)
KEGG pathway clud05010
Organism: Canis lupus dingo (dingo) (Eukaryotes > Animals > Mammals > Carnivora)
Projected from a reference pathway through KEGG orthologs, so not all of it need apply to this organism.
Class: Human Diseases > Neurodegenerative disease

Alzheimer disease (AD) is a chronic disorder that slowly destroys neurons and causes serious cognitive disability. AD is associated with senile plaques and neurofibrillary tangles (NFTs). Amyloid-beta (Abeta), a major component of senile plaques, has various pathological effects on cell and organelle function. To date genetic studies have revealed four genes that may be linked to autosomal dominant or familial early onset AD (FAD). These four genes include: amyloid precursor protein (APP), presenilin 1 (PS1), presenilin 2 (PS2) and apolipoprotein E (ApoE). All mutations associated with APP and PS proteins can lead to an increase in the production of Abeta peptides, specfically the more amyloidogenic form, Abeta42. It was proposed that Abeta form Ca2+ permeable pores and bind to and modulate multiple synaptic proteins, including NMDAR, mGluR5 and VGCC, leading to the overfilling of neurons with calcium ions. Consequently, cellular Ca2+ disruptions will lead to neuronal apoptosis, autophagy deficits, mitochondrial abnormality, defective neurotransmission, impaired synaptic plasticity and neurodegeneration in AD. FAD-linked PS1 mutation downregulates the unfolded protein response and leads to vulnerability to ER stress.

Interactions and regulation (reference wiring, genes placed by orthology)
  APP binds NAE1 and APBB1.
  APP inhibits GAPDH group (GAPDH, 112667656 [GAPDH], 112671671 [GAPDH], 112671933 [GAPDH], 112675472 [GAPDH], 112641811 [GAPDH], 112653839 [GAPDH], 112676311 [GAPDH], 118350505 [GAPDH], 112653716 [GAPDH], 112655580 [GAPDH], 125752298 [GAPDH], 112667617 [GAPDH], 125755382 [GAPDH], 112648422 [GAPDH], 112650474 [GAPDH]).
  MAPT inhibits NDUFV1 group (NDUFV1, NDUFV2, NDUFV3, NDUFA1, NDUFA2, COXFA4L2, COXFA4, NDUFA5, NDUFA6, NDUFA7, NDUFA8, NDUFA9, NDUFA10, NDUFAB1, NDUFA11, NDUFA12, NDUFA13, NDUFB1, NDUFB2, NDUFB3, NDUFB4, NDUFB5, NDUFB6, NDUFB7, NDUFB8, NDUFB9, NDUFB10, NDUFB11, NDUFS1, NDUFS2, NDUFS3, NDUFS4, NDUFS5, NDUFS6, NDUFS7, NDUFS8, NDUFC1, NDUFC2, 112647056 [NDUFV1], 112663986 [NDUFA1], 112655613 [NDUFA1], 112669712 [NDUFA1], 112653127 [NDUFA2], 112651067 [NDUFA3], 125752483 [NDUFA3], 112671733 [NDUFA3], 112675526 [NDUFA4], 112659729 [NDUFA4], 112643457 [NDUFA4], 112675938 [NDUFA4], 112649746 [NDUFA5], 118354020 [NDUFA5], 112657429 [NDUFA5], 112651654 [NDUFAB1], 118351720 [NDUFB1], 112646040 [NDUFB1], 118355324 [NDUFB1], 112649336 [NDUFB2], 112644265 [NDUFB5], 112678755 [NDUFB6], 112648012 [NDUFB10], 112646084 [NDUFS4], 112667486 [NDUFS8]).
  Manganese(2+) inhibits SDHA group (SDHA, SDHB, SDHC, SDHD, 112675119 [SDHB]).
  RTN3/RTN4 inhibits BACE1/BACE2.
  Hg inhibits MME.
  The complex of APOE + LPL activates LRP1.
  Amyloid beta protein 40/Amyloid beta protein 42 activates PPID.
  Amyloid beta protein 40/Amyloid beta protein 42 inhibits COX7A2L group (COX7A2L, 112646773 [COX4], 112673765 [COX4], 112669019 [COX5A], 112675573 [COX5A], 112670808 [COX5B], 112669031 [COX5B], 112640146 [COX6A], 112676672 [COX6A], 112667822 [COX6A], 112655679 [COX6A], 112644991 [COX6B], 112660066 [COX6B], 112665643 [COX6B], 112643623 [COX6B], 112657639 [COX6B], 112678400 [COX6C], 112643625 [COX7A], 112658567 [COX7A], 118355483 [COX7A], 112671885 [COX7B], 112652117 [COX7B], 112643473 [COX7B], 112650945 [COX7B], 112664558 [COX7B], 118352292 [COX7B], 112678421 [COX7B], 112653522 [COX7C], 112675990 [COX7C], 112671697 [COX7C], 112669591 [COX7C], 125753053 [COX7C], 112659430 [COX8], 112671942 [COX8], 112653719 [COX8]) and HSD17B10.
  PPID activates VDAC1 group (VDAC1, VDAC2, VDAC3, SLC25A5, SLC25A6, SLC25A4, SLC25A31, PPIF, 112671433 [VDAC1], 112654613 [VDAC3], 112673224 [VDAC3]).
  112670591 [CYC]/112678206 [CYC]/112653556 [CYC] activates CASP9.
  CASP9 activates CASP3.
  APAF1 activates CASP9.
  Amyloid beta protein 40/Amyloid beta protein 42 activates FAS/TNFRSF1A, CHRM1 group (CHRM1, CHRM3, CHRM5, GRM5), AGER, GRIN1 group (GRIN1, GRIN2A, GRIN2B, GRIN2C, GRIN2D), CACNA1C group (CACNA1C, CACNA1D, CACNA1F, CACNA1S) and CHRNA7.
  Amyloid beta protein 40/Amyloid beta protein 42 indirectly activates DKK1/DKK4/DKK2.
  CHRM1 group activates 112644686 [GNAQ].
  112644686 [GNAQ] activates PLCB3 group (PLCB3, PLCB4, PLCB1, PLCB2).
  PLCB3 group activates D-myo-Inositol 1,4,5-trisphosphate.
  D-myo-Inositol 1,4,5-trisphosphate activates ITPR1/ITPR2/ITPR3.
  FAS/TNFRSF1A activates FADD.
  FADD activates CASP8.
  CASP8 activates BID/112667429 [BID] and CASP3.
  DKK1/DKK4/DKK2 inhibits WNT1 group (WNT1, WNT2, WNT2B, WNT3, WNT3A, WNT4, WNT5B, WNT5A, WNT6, WNT7A, WNT7B, WNT8B, WNT8A, WNT9B, WNT9A, WNT10A, WNT10B, WNT11, WNT16).
  WNT1 group activates the complex of LRP5/LRP6 + FZD1 group (FZD1, FZD7, FZD2, FZD3, FZD4, FZD8, FZD5, FZD6, FZD9, FZD10).
  The complex of LRP5/LRP6 + FZD1 group activates DVL1/DVL2/DVL3.
  DVL1/DVL2/DVL3 inhibits GSK3B.
  GSK3B activates MAPT by phosphorylation.
  GSK3B inhibits CTNNB1 by phosphorylation.
  MAPT inhibits TUBA4A group (TUBA4A, TUBAL3, TUBA8, 112667043 [TUBA], 112656371 [TUBA], 112678286 [TUBA], 112678287 [TUBA], 112678288 [TUBA], 112677006 [TUBA], 112677007 [TUBA]) and TUBB4B group (TUBB4B, TUBB3, TUBB2A, TUBB6, TUBB1, TUBB, TUBB4A, 112668213 [TUBB], 112648004 [TUBB]).
  AGER activates NOX1/CYBB/NOX4 and HRAS/KRAS/NRAS.
  HRAS/KRAS/NRAS activates ARAF/BRAF/RAF1.
  ARAF/BRAF/RAF1 activates MAP2K1/MAP2K2 by phosphorylation.
  MAP2K1/MAP2K2 activates MAPK3/MAPK1/112669083 [ERK] by phosphorylation.
  NOX1/CYBB/NOX4 activates Superoxide.
  Superoxide activates RELA/NFKB1.
  RELA/NFKB1 induces expression of NOS2, PTGS2, TNF, IL6, IL1A/IL1B and CSF1.
  Calcium cation activates PPP3CA group (PPP3CA, PPP3CC, PPP3CB, PPP3R2, PPP3R1), NOS1, CAPN1/CAPN2 and CALM3 group (CALM3, CALM1, CALML5, CALML6, CALM2, CALML4, 112655674 [CALM], 112658063 [CALM], 112659017 [CALM]).
  Calcium cation indirectly activates MAPK3/MAPK1/112669083 [ERK].
  MAPK3/MAPK1/112669083 [ERK] activates CASP3.
  CALM3 group activates PPP3CA group.
  PPP3CA group activates BAD by dephosphorylation.
  PPP3CA group activates GSK3B.
  GSK3B activates ARAF/BRAF/RAF1 and MAP2K1/MAP2K2 by phosphorylation.
  NOS1 activates Nitric oxide.
  CAPN1/CAPN2 activates CDK5R1.
  PSEN1/PSEN2 activates RYR3 and ITPR1/ITPR2/ITPR3.
  PSEN1/PSEN2 inhibits EIF2AK3 and ERN1.
  PSEN1/PSEN2 indirectly inhibits ATF6.
  EIF2AK3 activates EIF2S1.
  EIF2S1 activates ATF4.
  ATF4 induces expression of DDIT3.
  ERN1 activates XBP1.
  ERN1 binds TRAF2.
  TRAF2 activates MAP3K5.
  MAP3K5 activates MAP2K7 by phosphorylation.
  MAP2K7 activates MAPK10/MAPK9/MAPK8 by phosphorylation.
  ATF6 induces expression of XBP1 and DDIT3.
  Amyloid beta protein 40/Amyloid beta protein 42 inhibits the complex of PSMA6 group (PSMA6, PSMA2, PSMA4, PSMA8, PSMA7, PSMA5, PSMA1, PSMA3, PSMB6, PSMB7, PSMB3, PSMB2, PSMB5, PSMB1, PSMB4, 112651142 [PSMA6], 112657136 [PSMA1], 112662342 [PSMA1], 112669358 [PSMA1], 112641493 [PSMA1], 112678369 [PSMA1], 112645056 [PSMA1], 112653675 [PSMA1], 112675844 [PSMA1], 125754355 [PSMA1], 112658404 [PSMB3]) + PSMC2 group (PSMC2, PSMC1, PSMC4, PSMC6, PSMC3, PSMC5, PSMD2, PSMD1, PSMD3, PSMD9, PSMD12, PSMD11, PSMD6, PSMD7, PSMD13, PSMD4, PSMD14, PSMD8, ADRM1, SEM1, 112659172 [PSMC1], 112671786 [PSMC3], 112669413 [SHFM1]).
  112671425 [CASP12] activates CASP3.
  Zinc cation activates GSK3B.
  Amyloid beta protein 40/Amyloid beta protein 42 activates MAP3K5.
  Fe2+ activates CDK5.
  CDK5 activates GSK3B.
  CDK5 activates MAPT by phosphorylation.
  CDK5R1 activates MAPT by phosphorylation.
  CASP3 activates MAPT.
  CASP7 activates MAPT.
  PSEN1 activates GSK3B.
  GSK3B inhibits KIF5A group (KIF5A, KIF5B, KIF5C, KLC3, KLC4, KLC1) by phosphorylation.
  [Protein]-N(epsilon)-(carboxymethyl)lysine/[Protein]-N(epsilon)-(carboxyethyl)lysine/[Protein]-pyrraline activates AGER.
  AMBRA1 activates BECN1/BECN2 by phosphorylation.
  TNF activates TNFRSF1A.
  INS activates INSR.
  INSR activates IRS1/IRS2/IRS4 by phosphorylation.
  IRS1/IRS2/IRS4 activates PIK3CD group (PIK3CD, PIK3CB, PIK3CA, PIK3R2, PIK3R1, PIK3R3).
  PIK3CD group activates Phosphatidylinositol-3,4,5-trisphosphate.
  Phosphatidylinositol-3,4,5-trisphosphate activates AKT1/AKT3/AKT2.
  EIF2AK2 inhibits IRS1/IRS2/IRS4 by phosphorylation.
  MAPK10/MAPK9/MAPK8 inhibits IRS1/IRS2/IRS4 by phosphorylation.
  CHUK/IKBKB/IKBKG inhibits IRS1/IRS2/IRS4 by phosphorylation.
  MTOR inhibits the complex of ULK1/ULK2 + ATG13 + RB1CC1 + ATG101 by phosphorylation.
  The complex of BECN1/BECN2 + PIK3R4 + PIK3C3 + ATG14 + NRBF2 activates 1-Phosphatidyl-1D-myo-inositol 3-phosphate.
  1-Phosphatidyl-1D-myo-inositol 3-phosphate activates WIPI2/WIPI1.
  ATG2B/ATG2A binds WIPI2/WIPI1.

Genes
  ADAM10 (112675851): disintegrin and metalloproteinase domain-containing protein 10 [K06704; EC 3.4.24.81]
  ADAM17 (112664856): disintegrin and metalloproteinase domain-containing protein 17 isoform X2 [K06059; EC 3.4.24.86]
  APP (112661802): amyloid-beta precursor protein isoform X3 [K04520]
  NAE1 (112646460): NEDD8-activating enzyme E1 regulatory subunit isoform X1 [K04532]
  APBB1 (112667548): amyloid beta precursor protein binding family B member 1 isoform X1 [K04529]
  112667656: glyceraldehyde-3-phosphate dehydrogenase-like [K00134; EC 1.2.1.12]
  112671671: glyceraldehyde-3-phosphate dehydrogenase-like [K00134; EC 1.2.1.12]
  112671933: glyceraldehyde-3-phosphate dehydrogenase-like [K00134; EC 1.2.1.12]
  GAPDH (112675328): glyceraldehyde-3-phosphate dehydrogenase isoform X3 [K00134; EC 1.2.1.12]
  112675472: glyceraldehyde-3-phosphate dehydrogenase-like [K00134; EC 1.2.1.12]
  112641811: glyceraldehyde-3-phosphate dehydrogenase [K00134; EC 1.2.1.12]
  112653839: glyceraldehyde-3-phosphate dehydrogenase-like [K00134; EC 1.2.1.12]
  112676311: glyceraldehyde-3-phosphate dehydrogenase-like [K00134; EC 1.2.1.12]
  118350505: glyceraldehyde-3-phosphate dehydrogenase-like [K00134; EC 1.2.1.12]
  112653716: glyceraldehyde-3-phosphate dehydrogenase-like [K00134; EC 1.2.1.12]
  112655580: glyceraldehyde-3-phosphate dehydrogenase-like [K00134; EC 1.2.1.12]
  125752298: glyceraldehyde-3-phosphate dehydrogenase [K00134; EC 1.2.1.12]
  112667617: glyceraldehyde-3-phosphate dehydrogenase-like [K00134; EC 1.2.1.12]
  125755382: glyceraldehyde-3-phosphate dehydrogenase-like [K00134; EC 1.2.1.12]
  112648422: glyceraldehyde-3-phosphate dehydrogenase-like [K00134; EC 1.2.1.12]
  112650474: glyceraldehyde-3-phosphate dehydrogenase-like [K00134; EC 1.2.1.12]
  BACE1 (112671268): beta-secretase 1 isoform X1 [K04521; EC 3.4.23.46]
  BACE2 (112661680): beta-secretase 2 [K07747; EC 3.4.23.45]
  RTN3 (112659525): reticulon-3 isoform X1 [K20723]
  RTN4 (112672359): reticulon-4 isoform X1 [K20720]
  PSENEN (112643621): gamma-secretase subunit PEN-2 [K06170]
  PSEN1 (112658022): presenilin-1 isoform X1 [K04505; EC 3.4.23.-]
  PSEN2 (112648798): presenilin-2 isoform X3 [K04522; EC 3.4.23.-]
  NCSTN (112642992): nicastrin [K06171]
  APH1A (112664016): gamma-secretase subunit APH-1A [K06172]
  APH1B (112675800): gamma-secretase subunit APH-1B [K06172]
  IDE (112672060): insulin-degrading enzyme isoform X1 [K01408; EC 3.4.24.56]
  MME (112652529): neprilysin isoform X1 [K01389; EC 3.4.24.11]
  MAPT (112653038): microtubule-associated protein tau isoform X4 [K04380]
  112647056: NADH dehydrogenase [ubiquinone] flavoprotein 1, mitochondrial [K03942; EC 7.1.1.2]
  NDUFV1 (112659341): NADH dehydrogenase [ubiquinone] flavoprotein 1, mitochondrial [K03942; EC 7.1.1.2]
  NDUFV2 (112648058): NADH dehydrogenase [ubiquinone] flavoprotein 2, mitochondrial [K03943; EC 7.1.1.2]
  NDUFV3 (112669177): NADH dehydrogenase [ubiquinone] flavoprotein 3, mitochondrial isoform X1 [K03944]
  NDUFA1 (112649282): NADH dehydrogenase [ubiquinone] 1 alpha subcomplex subunit 1 [K03945]
  112663986: NADH dehydrogenase [ubiquinone] 1 alpha subcomplex subunit 1-like [K03945]
  112655613: LOW QUALITY PROTEIN: NADH dehydrogenase [ubiquinone] 1 alpha subcomplex subunit 1-like [K03945]
  112669712: NADH dehydrogenase [ubiquinone] 1 alpha subcomplex subunit 1-like [K03945]
  NDUFA2 (112658832): NADH dehydrogenase [ubiquinone] 1 alpha subcomplex subunit 2 [K03946]
  112653127: NADH dehydrogenase [ubiquinone] 1 alpha subcomplex subunit 2-like [K03946]
  112651067: NADH dehydrogenase [ubiquinone] 1 alpha subcomplex subunit 3-like [K03947]
  125752483: NADH dehydrogenase [ubiquinone] 1 alpha subcomplex subunit 3 [K03947]
  112671733: NADH dehydrogenase [ubiquinone] 1 alpha subcomplex subunit 3-like [K03947]
  COXFA4L2 (112677988): NADH dehydrogenase [ubiquinone] 1 alpha subcomplex subunit 4-like 2 isoform X1 [K03948]
  COXFA4 (112674847): cytochrome c oxidase subunit NDUFA4 [K03948]
  112675526: cytochrome c oxidase subunit NDUFA4-like [K03948]
  112659729: cytochrome c oxidase subunit NDUFA4-like [K03948]
  112643457: cytochrome c oxidase subunit NDUFA4-like [K03948]
  112675938: cytochrome c oxidase subunit NDUFA4-like [K03948]
  112649746: NADH dehydrogenase [ubiquinone] 1 alpha subcomplex subunit 5-like isoform X1 [K03949]
  NDUFA5 (112675011): NADH dehydrogenase [ubiquinone] 1 alpha subcomplex subunit 5 [K03949]
  118354020: LOW QUALITY PROTEIN: NADH dehydrogenase [ubiquinone] 1 alpha subcomplex subunit 5-like [K03949]
  112657429: LOW QUALITY PROTEIN: NADH dehydrogenase [ubiquinone] 1 alpha subcomplex subunit 5-like [K03949]
  NDUFA6 (112666700): NADH dehydrogenase [ubiquinone] 1 alpha subcomplex subunit 6 [K03950]
  NDUFA7 (112666407): NADH dehydrogenase [ubiquinone] 1 alpha subcomplex subunit 7 [K03951]
  NDUFA8 (112677158): NADH dehydrogenase [ubiquinone] 1 alpha subcomplex subunit 8 isoform X1 [K03952]
  NDUFA9 (112669059): NADH dehydrogenase [ubiquinone] 1 alpha subcomplex subunit 9, mitochondrial [K03953]
  NDUFA10 (112670006): NADH dehydrogenase [ubiquinone] 1 alpha subcomplex subunit 10, mitochondrial isoform X1 [K03954]
  NDUFAB1 (112640237): acyl carrier protein, mitochondrial [K03955]
  112651654: acyl carrier protein, mitochondrial-like [K03955]
  NDUFA11 (112666355): NADH dehydrogenase [ubiquinone] 1 alpha subcomplex subunit 11 isoform X4 [K03956]
  NDUFA12 (112654563): NADH dehydrogenase [ubiquinone] 1 alpha subcomplex subunit 12 [K11352]
  NDUFA13 (112666789): NADH dehydrogenase [ubiquinone] 1 alpha subcomplex subunit 13 isoform X1 [K11353]
  118351720: NADH dehydrogenase [ubiquinone] 1 beta subcomplex subunit 1-like [K03957]
  112646040: NADH dehydrogenase [ubiquinone] 1 beta subcomplex subunit 1 [K03957]
  118355324: NADH dehydrogenase [ubiquinone] 1 beta subcomplex subunit 1-like [K03957]
  NDUFB1 (118355555): NADH dehydrogenase [ubiquinone] 1 beta subcomplex subunit 1 [K03957]
  NDUFB2 (112650992): NADH dehydrogenase [ubiquinone] 1 beta subcomplex subunit 2, mitochondrial isoform X1 [K03958]
  112649336: NADH dehydrogenase [ubiquinone] 1 beta subcomplex subunit 2, mitochondrial-like [K03958]
  NDUFB3 (112656283): LOW QUALITY PROTEIN: NADH dehydrogenase [ubiquinone] 1 beta subcomplex subunit 3 [K03959]
  NDUFB4 (112677535): NADH dehydrogenase [ubiquinone] 1 beta subcomplex subunit 4 isoform X2 [K03960]
  NDUFB5 (112662850): NADH dehydrogenase [ubiquinone] 1 beta subcomplex subunit 5, mitochondrial [K03961]
  112644265: NADH dehydrogenase [ubiquinone] 1 beta subcomplex subunit 5, mitochondrial-like [K03961]
  NDUFB6 (112650486): NADH dehydrogenase [ubiquinone] 1 beta subcomplex subunit 6 isoform X1 [K03962]
  112678755: NADH dehydrogenase [ubiquinone] 1 beta subcomplex subunit 6-like [K03962]
  NDUFB7 (112666636): NADH dehydrogenase [ubiquinone] 1 beta subcomplex subunit 7 [K03963]
  NDUFB8 (112672201): NADH dehydrogenase [ubiquinone] 1 beta subcomplex subunit 8, mitochondrial isoform X1 [K03964]
  NDUFB9 (112662129): NADH dehydrogenase [ubiquinone] 1 beta subcomplex subunit 9 isoform X1 [K03965]
  NDUFB10 (112640558): NADH dehydrogenase [ubiquinone] 1 beta subcomplex subunit 10 [K03966]
  112648012: NADH dehydrogenase [ubiquinone] 1 beta subcomplex subunit 10-like [K03966]
  NDUFB11 (112673263): NADH dehydrogenase [ubiquinone] 1 beta subcomplex subunit 11, mitochondrial [K11351]
  NDUFS1 (112656793): NADH-ubiquinone oxidoreductase 75 kDa subunit, mitochondrial isoform X1 [K03934; EC 7.1.1.2]
  NDUFS2 (112643024): NADH dehydrogenase [ubiquinone] iron-sulfur protein 2, mitochondrial [K03935; EC 7.1.1.2]
  NDUFS3 (112663336): NADH dehydrogenase [ubiquinone] iron-sulfur protein 3, mitochondrial [K03936; EC 7.1.1.2]
  NDUFS4 (112651294): NADH dehydrogenase [ubiquinone] iron-sulfur protein 4, mitochondrial isoform X1 [K03937]
  112646084: NADH dehydrogenase [ubiquinone] iron-sulfur protein 4, mitochondrial-like [K03937]
  NDUFS5 (112642341): NADH dehydrogenase [ubiquinone] iron-sulfur protein 5 isoform X1 [K03938]
  NDUFS6 (112662703): NADH dehydrogenase [ubiquinone] iron-sulfur protein 6, mitochondrial [K03939]
  NDUFS7 (112666186): NADH dehydrogenase [ubiquinone] iron-sulfur protein 7, mitochondrial isoform X1 [K03940; EC 7.1.1.2]
  NDUFS8 (112659312): NADH dehydrogenase [ubiquinone] iron-sulfur protein 8, mitochondrial isoform X3 [K03941; EC 7.1.1.2]
  112667486: NADH dehydrogenase [ubiquinone] iron-sulfur protein 8, mitochondrial-like [K03941; EC 7.1.1.2]
  NDUFC1 (112669293): NADH dehydrogenase [ubiquinone] 1 subunit C1, mitochondrial [K03967]
  NDUFC2 (112642121): NADH dehydrogenase [ubiquinone] 1 subunit C2 [K03968]
  SDHA (112662906): succinate dehydrogenase [ubiquinone] flavoprotein subunit, mitochondrial isoform X1 [K00234; EC 1.3.5.1]
  SDHB (112660061): succinate dehydrogenase [ubiquinone] iron-sulfur subunit, mitochondrial isoform X1 [K00235; EC 1.3.5.1]
  112675119: succinate dehydrogenase [ubiquinone] iron-sulfur subunit, mitochondrial-like [K00235; EC 1.3.5.1]
  SDHC (112643036): succinate dehydrogenase cytochrome b560 subunit, mitochondrial isoform X1 [K00236]
  SDHD (112671340): succinate dehydrogenase [ubiquinone] cytochrome b small subunit, mitochondrial isoform X1 [K00237]
  112645623: cytochrome b-c1 complex subunit Rieske, mitochondrial [K00411; EC 7.1.1.8]
  112662205: cytochrome c1, heme protein, mitochondrial [K00413]
  112665750: cytochrome b-c1 complex subunit 1, mitochondrial isoform X1 [K00414]
  112640264: cytochrome b-c1 complex subunit 2, mitochondrial isoform X2 [K00415]
  112669654: cytochrome b-c1 complex subunit 2, mitochondrial-like [K00415]
  112642556: cytochrome b-c1 complex subunit 6, mitochondrial isoform X1 [K00416]
  112650722: cytochrome b-c1 complex subunit 7 isoform X1 [K00417]
  112650058: cytochrome b-c1 complex subunit 8 isoform X1 [K00418]
  112676792: cytochrome b-c1 complex subunit 9 isoform X2 [K00419]
  112666200: cytochrome b-c1 complex subunit 10 [K00420]
  112646773: cytochrome c oxidase subunit 4 isoform 1, mitochondrial isoform X1 [K02263]
  112673765: cytochrome c oxidase subunit 4 isoform 2, mitochondrial [K02263]
  112669019: cytochrome c oxidase subunit 5A, mitochondrial-like [K02264]
  112675573: cytochrome c oxidase subunit 5A, mitochondrial [K02264]
  112670808: cytochrome c oxidase subunit 5B, mitochondrial isoform X1 [K02265]
  112669031: cytochrome c oxidase subunit 5B, mitochondrial-like [K02265]
  112640146: cytochrome c oxidase subunit 6A2, mitochondrial [K02266]
  112676672: cytochrome c oxidase subunit 6A1, mitochondrial isoform X1 [K02266]
  112667822: LOW QUALITY PROTEIN: cytochrome c oxidase subunit 6A1, mitochondrial-like [K02266]
  112655679: cytochrome c oxidase subunit 6A1, mitochondrial-like [K02266]
  112644991: cytochrome c oxidase subunit 6B2 [K02267]
  112660066: cytochrome c oxidase subunit 6B1-like [K02267]
  112665643: cytochrome c oxidase subunit 6B1 [K02267]
  112643623: cytochrome c oxidase subunit 6B1 isoform X1 [K02267]
  112657639: cytochrome c oxidase subunit 6B1-like [K02267]
  112678400: cytochrome c oxidase subunit 6C [K02268]
  112643625: cytochrome c oxidase subunit 7A1, mitochondrial isoform X1 [K02270]
  112658567: cytochrome c oxidase subunit 7A2, mitochondrial isoform X1 [K02270]
  COX7A2L (112664458): cytochrome c oxidase subunit 7A-related protein, mitochondrial [K02270]
  118355483: cytochrome c oxidase subunit 7A2, mitochondrial-like [K02270]
  112671885: cytochrome c oxidase subunit 7B, mitochondrial [K02271]
  112652117: cytochrome c oxidase subunit 7B2, mitochondrial [K02271]
  112643473: cytochrome c oxidase subunit 7B, mitochondrial-like [K02271]
  112650945: cytochrome c oxidase subunit 7B, mitochondrial-like [K02271]
  112664558: cytochrome c oxidase subunit 7B, mitochondrial-like [K02271]
  118352292: cytochrome c oxidase subunit 7B, mitochondrial-like [K02271]
  112678421: cytochrome c oxidase subunit 7B, mitochondrial-like [K02271]
  112653522: cytochrome c oxidase subunit 7C, mitochondrial [K02272]
  112675990: cytochrome c oxidase subunit 7C, mitochondrial-like [K02272]
  112671697: cytochrome c oxidase subunit 7C, mitochondrial-like [K02272]
  112669591: cytochrome c oxidase subunit 7C, mitochondrial-like [K02272]
  125753053: cytochrome c oxidase subunit 7C, mitochondrial-like [K02272]
  112659430: cytochrome c oxidase subunit 8A, mitochondrial [K02273]
  112671942: cytochrome c oxidase subunit 8A, mitochondrial-like [K02273]
  112653719: cytochrome c oxidase subunit 8A, mitochondrial-like [K02273]
  ATP5F1A (112647792): ATP synthase subunit alpha, mitochondrial [K02132]
  112661675: LOW QUALITY PROTEIN: ATP synthase subunit alpha, mitochondrial-like [K02132]
  ATP5F1B (112678005): ATP synthase subunit beta, mitochondrial isoform X5 [K02133; EC 7.1.2.2]
  ATP5F1D (112666177): ATP synthase subunit delta, mitochondrial [K02134]
  ATP5F1E (112674194): ATP synthase subunit epsilon, mitochondrial [K02135]
  112640661: ATP synthase F(0) complex subunit B1, mitochondrial [K02127]
  ATP5MC1 (112655310): ATP synthase F(0) complex subunit C1, mitochondrial [K02128]
  ATP5MC2 (112667173): ATP synthase F(0) complex subunit C2, mitochondrial isoform X1 [K02128]
  ATP5MC3 (112668135): ATP synthase F(0) complex subunit C3, mitochondrial [K02128]
  112662982: ATP synthase F(0) complex subunit C2, mitochondrial-like [K02128]
  118355186: ATP synthase F(0) complex subunit C2, mitochondrial-like [K02128]
  112648876: ATP synthase F(0) complex subunit C2, mitochondrial-like [K02128]
  112655416: ATP synthase F(0) complex subunit C2, mitochondrial-like [K02128]
  118350644: ATP synthase F(0) complex subunit C3, mitochondrial-like [K02128]
  112647980: ATP synthase subunit d, mitochondrial-like [K02138]
  112670682: ATP synthase subunit d, mitochondrial-like [K02138]
  112654881: ATP synthase subunit d, mitochondrial-like [K02138]
  112655980: ATP synthase subunit d, mitochondrial-like [K02138]
  112659988: ATP synthase subunit d, mitochondrial [K02138]
  112668567: ATP synthase subunit d, mitochondrial-like [K02138]
  112641957: ATP synthase subunit d, mitochondrial-like [K02138]
  125754599: ATP synthase subunit d, mitochondrial-like [K02138]
  125754631: ATP synthase subunit d, mitochondrial-like [K02138]
  ATP5PD (112672785): ATP synthase subunit d, mitochondrial [K02138]
  ATP5PO (112661712): ATP synthase subunit O, mitochondrial isoform X1 [K02137]
  112668013: ATP synthase subunit O, mitochondrial-like [K02137]
  112645053: ATP synthase subunit O, mitochondrial-like [K02137]
  112678736: ATP synthase-coupling factor 6, mitochondrial-like [K02131]
  ATP5PF (112661929): ATP synthase-coupling factor 6, mitochondrial isoform X1 [K02131]
  HSD17B10 (112673073): 3-hydroxyacyl-CoA dehydrogenase type-2 [K08683; EC 1.1.1.35, 1.1.1.178]
